Nicotinate and nicotinamide metabolism in Listeria monocytogenes serotype 4b str. 02-6679
Subsystem of 1196174.3 (emmamglass/PATHGENN), a genome-scale metabolic model of Listeria monocytogenes serotype 4b str. 02-6679. It holds 17 reactions and 22 genes.
The model file names no subsystems; reactions are grouped by the subsystem or pathway that their identifiers have in BiGG, VMH, KEGG or MetaCyc, so a group may be only a fragment of its pathway.
The model names genes by KEGG entries, such as lmc:Lm4b_02035. These are probably homologs, not this organism's own genes.

reaction | equation | compartment | EC | gene rule | PMID
L-Aspartate Oxidase | O2 + L-Aspartate → H2O2 + Iminoaspartate | cytosol | 1.4.3.16 | lmc:Lm4b_02035 | -
Quinolinate Synthase | Iminoaspartate + Glycerone-phosphate → Quinolinate + 2 H2O + Phosphate + H+ | cytosol | 2.5.1.72 | lmf:LMOf2365_2050 or saga:M5M_19155 | -
Rxnbwi-19.X | ATP + NAD ⇌ NADP + ADP + H+ | cytosol | 2.7.1.23 | lmo:lmo1586 or lmf:LMOf2365_0988 | -
2,5-Dihydroxypyridine:Oxygen 5,6-Oxidoreductase | 2,5-Dihydroxypyridine + O2 → N-Formyl maleamic acid + H+ | cytosol | 1.13.11.9 | has:Halsa_0295 | -
NAD diphosphatase | H2O + NAD → AMP + 2 H+ + Nicotinamide ribonucleotide | cytosol | 3.6.1.22, 3.6.1.9 | acra:BSY15_422 | -
Atp:Nicotinamide-Nucleotide Adenylyltransferase, Nucleus | Nicotinamide ribonucleotide + ATP ⇌ NAD + PPi | cytosol | 2.7.7.1, 2.7.7.18 | smf:Smon_0517 or mul:MUL_3692 or lbw:C3V36_10360 or lmc:Lm4b_01498 | -
ATP:N-ribosylnicotinamide 5'-phosphotransferase | N-Ribosylnicotinamide + ATP ⇌ ADP + H+ + Nicotinamide ribonucleotide | cytosol | 2.7.1.22 | smf:Smon_0517 | -
Nicotinamide ribonucleotide phosphohydrolase | H2O + Nicotinamide ribonucleotide ⇌ Phosphate + N-Ribosylnicotinamide | cytosol | 3.1.3.5 | lmc:Lm4b_00134 or bck:BCO26_2186 or pdh:B9T62_01610 | -
N-Ribosylnicotinamide:orthophosphate ribosyltransferase | Phosphate + N-Ribosylnicotinamide ⇌ Nicotinamide + H+ + Ribose 1-phosphate | cytosol | 2.4.2.1 | lmo:lmo1856 or lmf:LMOf2365_1983 | -
Nicotinamidase | H2O + Nicotinamide ⇌ NH3 + Niacin | cytosol | 3.5.1.19, 3.5.1.4 | lmf:LMOf2365_2544 | -
Nicotinate Phosphoribosyltransferase | PPi + Nicotinate ribonucleotide ⇌ Niacin + PRPP | cytosol | 2.4.2.11 | lmo:lmo1092 or aaxa:NCTC10138_01451 | -
Nicotinate D-ribonucleoside:orthophosphate ribosyltransferase | Nicotinate D-ribonucleoside + Phosphate ⇌ H+ + Niacin + Ribose 1-phosphate | cytosol | 2.4.2.1 | lmo:lmo1856 or lmf:LMOf2365_1983 | -
Nicotinamide-D-ribonucleotide amidohydrolase | H2O + Nicotinamide ribonucleotide ⇌ NH3 + Nicotinate ribonucleotide | cytosol | 3.5.1.42 | lmf:LMOf2365_1416 | -
Atp:Nicotinamide-Nucleotide Adenylyltransferase, Nucleus | Nicotinate ribonucleotide + ATP → PPi + Deamido-NAD | cytosol | 2.7.7.1, 2.7.7.18 | smf:Smon_0517 or mul:MUL_3692 or lbw:C3V36_10360 or lmc:Lm4b_01498 | -
Nad(+) Synthetase | Deamido-NAD + ATP + NH3 → NAD + PPi + AMP + 2 H+ | cytosol | 6.3.1.5, 6.3.5.1 | lmn:LM5578_1176 or ble:BleG1_2142 | -
Deamino-NAD+ nucleotidohydrolase | H2O + Deamido-NAD ⇌ AMP + 2 H+ + Nicotinate ribonucleotide | cytosol | 3.6.1.22, 3.6.1.9 | acra:BSY15_422 | -
Nicotinate D-ribonucleotide phosphohydrolase | H2O + Nicotinate ribonucleotide → Nicotinate D-ribonucleoside + Phosphate | cytosol | 3.1.3.5 | lmc:Lm4b_00134 or bck:BCO26_2186 or pdh:B9T62_01610 | -